Nicotinate and nicotinamide metabolism in Lactiplantibacillus plantarum WCFS1
Subsystem of model_lp12 (SystemsBioinformatics/pub-data), a genome-scale metabolic model of Lactiplantibacillus plantarum WCFS1. It holds 17 reactions and 15 genes.

1. R11049 (5-(N-Methyl-4,5-dihydro-1H-pyrrol-2-yl)pyridin-2-ol+H2O<=>6-Hydroxypseudooxynicotine) (007663)
   5-(N-Methyl-4,5-dihydro-1H-pyrrol-2-yl)pyridin-2-ol + H2O <=> 6-Hydroxypseudooxynicotine  (C 00001)

2. R11176 (N-Methylmyosmine+H2O<=>Pseudooxynicotine) (007056)
   N-Methylmyosmine + H2O <=> Pseudooxynicotine  (C 00001)

3. R00103 (NAD++H2O<=>AMP+NicotinamideD-ribonucleotide) (003509)
   NAD+ + H2O <=> Nicotinamide D-ribonucleotide + AMP  (C 00001)
   Genes: lp_2922 or lp_3123

4. R00137 (ATP+NicotinamideD-ribonucleotide<=>Diphosphate+NAD+) (003750)
   Nicotinamide D-ribonucleotide + ATP <=> NAD+ + Diphosphate  (C 00001)
   Genes: lp_1530 or lp_1531

5. R02323 (NicotinamideD-ribonucleotide+H2O<=>Nicotinamide-beta-riboside+Orthophosphate) (000972)
   Nicotinamide D-ribonucleotide + H2O <=> Nicotinamide-beta-riboside + Orthophosphate  (C 00001)
   Genes: lp_2056 or lp_2237

6. R02294 (Nicotinamide-beta-riboside+Orthophosphate<=>Nicotinamide+alpha-D-Ribose1-phosphate) (001092)
   Nicotinamide-beta-riboside + Orthophosphate <=> alpha-D-Ribose 1-phosphate + Nicotinamide  (C 00001)
   Genes: lp_0125

7. R02295 (NicotinateD-ribonucleoside+Orthophosphate<=>Nicotinate+alpha-D-Ribose1-phosphate+H+) (001095)
   Nicotinate D-ribonucleoside + Orthophosphate <=> alpha-D-Ribose 1-phosphate + Nicotinate + H+  (C 00001)
   Genes: lp_0125

8. R01724 (NicotinateD-ribonucleotide+Diphosphate+ADP+Orthophosphate<=>Nicotinate+5-Phospho-alpha-D-ribose1-diphosphate+ATP+H2O+H+) (006997)
   ADP + Nicotinate D-ribonucleotide + Diphosphate + Orthophosphate <=> Nicotinate + 5-Phospho-alpha-D-ribose 1-diphosphate + H2O + ATP + H+  (C 00001)
   Genes: lp_0565 or lp_2771

9. R01273 (Nicotinamide-beta-riboside+H2O<=>Nicotinamide+D-Ribose) (004953)
   Nicotinamide-beta-riboside + H2O <=> D-Ribose + Nicotinamide  (C 00001)
   Genes: lp_2591 or lp_0363 or lp_3615 or lp_2825

10. R00713 (Succinatesemialdehyde+NAD++H2O<=>Succinate+NADH+H+) (010970)
   Succinate semialdehyde + NAD+ + H2O <=> Succinate + H+ + NADH  (C 00001)
   Genes: lp_3092

11. R00714 (Succinatesemialdehyde+NADP++H2O<=>Succinate+NADPH+H+) (010963)
   Succinate semialdehyde + H2O + NADP+ <=> Succinate + NADPH + H+  (C 00001)
   Genes: lp_3092

12. R07947 (2,6-Dihydroxypseudooxynicotine<=>2,6-Dihydroxy-N-methylmyosmine+H2O) (006683)
   2,6-Dihydroxypseudooxynicotine <=> 2,6-Dihydroxy-N-methylmyosmine + H2O  (C 00001)

13. R07948 (22,3,6-Trihydroxypyridine+2Oxygen<=>Bluepigment+2Hydrogenperoxide) (006694)
   2 2,3,6-Trihydroxypyridine + 2 Oxygen <=> Blue pigment + 2 Hydrogen peroxide  (C 00001)

14. R03346 (NicotinateD-ribonucleotide+H2O<=>NicotinateD-ribonucleoside+Orthophosphate) (002568)
   Nicotinate D-ribonucleotide + H2O <=> Nicotinate D-ribonucleoside + Orthophosphate  (C 00001)
   Genes: lp_2056 or lp_2237

15. R03005 (ATP+NicotinateD-ribonucleotide<=>Diphosphate+Deamino-NAD+) (010172)
   Nicotinate D-ribonucleotide + ATP <=> Deamino-NAD+ + Diphosphate  (C 00001)
   Genes: lp_1530 or lp_1531

16. R03004 (Deamino-NAD++H2O<=>AMP+NicotinateD-ribonucleotide) (010099)
   Deamino-NAD+ + H2O <=> Nicotinate D-ribonucleotide + AMP  (C 00001)
   Genes: lp_3123 or lp_2922

17. R00189 (ATP+Deamino-NAD++Ammonia<=>AMP+Diphosphate+NAD+) (003614)
   Ammonia + Deamino-NAD+ + ATP <=> NAD+ + AMP + Diphosphate  (C 00001)
   Genes: lp_0566

Genes: lp_2056, lp_2237, lp_0565, lp_2771, lp_0125, lp_1530, lp_1531, lp_2922, lp_3123, lp_3092, lp_0566, lp_2591, lp_0363, lp_3615, lp_2825